One subsystem of ST32125_grampos_2022gapclosed (jeremymchacon/comets_protocols), a genome-scale metabolic model of an organism or community that the file does not name: 6 reactions and 3 genes.
The model file names no subsystems; reactions are grouped by the subsystem or pathway that their identifiers have in BiGG, VMH, KEGG or MetaCyc, so a group may be only a fragment of its pathway.

1. Alpha-glucuronidase, de-branching xylan
   H2O + Xylan (4 backbone units, 1 glcur side chain) <-> D-Glucuronate + Xylotetraose  (cytosol)

2. Exo-xylosidase
   3 H2O + Xylotetraose <-> 4 D-Xylose  (cytosol)
   Genes: G_ST2767728698 or ST2767730026

3. Exo-xylosidase
   2 H2O + Xylotriose <-> 3 D-Xylose  (cytosol)
   Genes: G_ST2767728698 or ST2767730026

4. Exo-xylosidase
   H2O + Xylobiose <-> 2 D-Xylose  (cytosol)
   Genes: G_ST2767728698 or ST2767730026

5. Xylanase (endo-acting) (extracellular)
   H2O + Xylan (12 backbone units, 3 glcur side chain) -> Xylan (4 backbone units, 1 glcur side chain) + Xylan (8 backbone units, 2 glcur side chain)  (extracellular space)
   Genes: ST2767730027

6. Xylanase (endo-acting) (extracellular)
   H2O + Xylan (8 backbone units, 2 glcur side chain) -> 2 Xylan (4 backbone units, 1 glcur side chain)  (extracellular space)
   Genes: ST2767730027

Subsystem: Xylan Metabolism